riboflavin to FAD|Riboflavin, FMN and FAD metabolism in an organism or community that the file does not name
Subsystem of AAA028P02Balanced (celawson87/reverseEcology), a genome-scale metabolic model of an organism or community that the file does not name. It holds 3 reactions and 2 genes.

- 2 6-7-Dimethyl-8--1-D-ribityllumazine => 4--1-D-Ribitylamino-5-aminouracil + Riboflavin in the cytoplasm. 6,7-Dimethyl-8-(1-D-ribityl)lumazine:6,7-dimethyl-8-(1-D-ribityl) (EC 2.5.1.9), encoded by AAA028P02_AnnotatedGenome.CDS.1437.
- ATP + Riboflavin <=> ADP + FMN in the cytoplasm. ATP:riboflavin 5'-phosphotransferase (EC 2.7.1.26), encoded by AAA028P02_AnnotatedGenome.CDS.1310 and AAA028P02_AnnotatedGenome.CDS.1310.
- ATP + FMN => PPi + FAD in the cytoplasm. ATP:FMN adenylyltransferase (EC 2.7.7.2), encoded by AAA028P02_AnnotatedGenome.CDS.1310 and AAA028P02_AnnotatedGenome.CDS.1310.